Skeletal Muscle ['T1(81405)'] (ACabbia/tissueModels-distance): beta-Alanine metabolism
Organism: an organism or community that the file does not name
9 reactions and 18 genes.
The model file names no subsystems; reactions are grouped by the subsystem or pathway that their identifiers have in BiGG, VMH, KEGG or MetaCyc, so a group may be only a fragment of its pathway.

- 2-oxoglutarate(2-) + beta-alanine ⇌ L-glutamate(1-) + 3-oxopropanoate in the mitochondrion. 3-Aminopropanoate:2-oxoglutarate aminotransferase (m) (EC 2.6.1.19, 2.6.1.55), encoded by HGNC:23.
- water + acryloyl-CoA(4-) → 3-hydroxypropanoyl-CoA(4-) in the mitochondrion. Propenoyl-CoA hydrolase (m) (EC 4.2.1.116, 4.2.1.17), encoded by HGNC:3151 or HGNC:3247 or (HGNC:4801 and HGNC:4803) or HGNC:890.
- 3-hydroxypropanoyl-CoA(4-) + water → 3-hydroxypropionate + coenzyme A(4-) + proton in the mitochondrion. 3-hydroxyisobutyryl-CoA hydrolase beta-Alanine metabolism / Propanoate metabolism EC:3.1.2.4, encoded by HGNC:4908.
- water + dioxygen + spermidine(3+) → trimethylenediaminium + 4-ammoniobutanal + hydrogen peroxide in the cytoplasm. Spermidine:(acceptor) oxidoreductase, no gene assigned.
- trimethylenediaminium + water + dioxygen → 3-aminopropanal + hydrogen peroxide + ammonium in the cytoplasm. 1,3-Diaminopropane:oxygen oxidoreductase (deaminating), encoded by HGNC:549 or HGNC:550 or HGNC:80.
- 3-aminopropanal + water + NAD(1-) → beta-alanine + 2 proton + NADH(2-) in the cytoplasm. beta-Aminopropion aldehyde:NAD+ oxidoreductase, encoded by HGNC:15472 or HGNC:402 or HGNC:403 or HGNC:412 or HGNC:877.
- beta-alanine + ATP(4-) + L-histidine → AMP(2-) + carnosine + proton + diphosphate(3-) in the cytoplasm. L-Histidine:beta-alanine ligase (AMP-forming) Alanine and aspartate metabolism / Histidine metabolism / beta-Alanine metabolism EC:6.3.2.11, encoded by HGNC:29268.
- carnosine + water → beta-alanine + L-histidine in the cytoplasm. Nalpha-(beta-alanyl)-L-histidine hydrolase IR, encoded by HGNC:20675 or HGNC:24437.
- Homocarnosine + water → gamma-aminobutyric acid + L-histidine in the cytoplasm. alpha-Aminobutyryl histidine hydrolase Urea cycle and metabolism of amino groups EC:3.4.13.3 (EC 3.4.13.18, 3.4.13.20), no gene assigned.